One subsystem of 936153.3 (emmamglass/PATHGENN), a genome-scale metabolic model of Enterococcus faecalis 62: 21 reactions and 38 genes.
The model file names no subsystems; reactions are grouped by the subsystem or pathway that their identifiers have in BiGG, VMH, KEGG or MetaCyc, so a group may be only a fragment of its pathway.
The model names genes by KEGG entries, such as efl:EF62_2288. These are probably homologs, not this organism's own genes.

1. Ribokinase, EC 2.7.1.15
   ATP + D-Ribose <-> ribose-5-phosphate + ADP + H+  (cytosol)
   Genes: efl:EF62_2288 or mbj:KQ51_01759 or efa:EF2961 or pvl:AOB99_08105 or pcib:F9282_09580

2. 5-phosphoribose pyrophosphorylase, EC 2.7.6.1
   ATP + ribose-5-phosphate <-> AMP + H+ + PRPP  (cytosol)
   Genes: efi:OG1RF_12431 or efl:EF62_2435

3. 5-phosphoribose isomerase, EC 5.3.1.6
   ribose-5-phosphate <-> D-Ribulose5-phosphate  (cytosol)
   Genes: efl:EF62_0569

4. Erythrose-4-Phosphate Epimerase, EC 5.1.3.1
   D-Ribulose5-phosphate <-> D-Xylulose5-phosphate  (cytosol)
   Genes: efa:EF3118 or cml:BN424_1535

5. Transketolase, EC 2.2.1.1
   D-Xylulose5-phosphate + alpha-D-Ribose 5-phosphate <-> Glyceraldehyde3-phosphate + Sedoheptulose7-phosphate  (cytosol)
   Genes: efl:EF62_1961 or apv:Apar_0129

6. Transaldolase, EC 2.2.1.2
   Sedoheptulose7-phosphate + Glyceraldehyde3-phosphate <-> D-fructose-6-phosphate + D-Erythrose4-phosphate  (cytosol)
   Genes: efl:EF62_2583 or cpat:CLPA_c08110

7. D-Fructose 6-phosphate:D-glyceraldehyde-3-phosphate glycolaldehyde transferase, EC 2.2.1.1
   D-Xylulose5-phosphate + D-Erythrose4-phosphate <-> Glyceraldehyde3-phosphate + 6-O-phosphonato-beta-D-fructofuranose  (cytosol)
   Genes: efl:EF62_1961 or apv:Apar_0129

8. 2-Deoxy-D-Ribose-5-Phosphate Acetaldehyde-Lyase (D-Glyceraldehyde-3-Phosphate-Forming), EC 4.1.2.4
   deoxyribose-5-phosphate <-> Acetaldehyde + Glyceraldehyde3-phosphate  (cytosol)
   Genes: efa:EF0174

9. 2-Dehydro-3-Deoxy-D-Gluconate-6-Phosphate D-Glyceraldehyde-3-Phosphate-Lyase, EC 4.1.2.-, 4.1.2.14
   2-Keto-3-deoxy-6-phosphogluconate <-> Pyruvate + Glyceraldehyde3-phosphate  (cytosol)
   Genes: efl:EF62_0935 or ful:C4N20_09235 or efl:EF62_2598 or efa:EF0423 or efl:EF62_2584 or str:Sterm_0959 or str:Sterm_0677 or efa:EF3134

10. Phosphogluconate Dehydrogenase (Decarboxylating), EC 1.1.1.351, 1.1.1.44
   6-Phospho-D-gluconate + NADP <-> NADPH + CO2 + D-Ribulose5-phosphate  (cytosol)
   Genes: efa:EF1049 or mkr:MKOR_00050 or efl:EF62_0212 or snu:SPNA45_01674

11. beta-D-Glucose:NADP+ 1-oxoreductase, EC 1.1.1.119, 1.1.1.47
   NADP + beta-D-Glucose <-> Gluconolactone + NADPH + H+  (cytosol)
   Genes: efl:EF62_2577

12. beta-D-Glucose:NAD+ 1-oxoreductase, EC 1.1.1.118, 1.1.1.47
   NAD + beta-D-Glucose <-> NADH + H+ + Gluconolactone  (cytosol)
   Genes: efl:EF62_2577

13. D-Glucono-1,5-lactone lactonohydrolase, EC 3.1.1.17
   H2O + Gluconolactone <-> GLCN + H+  (cytosol)
   Genes: gim:F1728_26430

14. Gluconokinase, EC 2.7.1.12
   GLCN + ATP <-> ADP + H+ + 6-Phospho-D-gluconate  (cytosol)
   Genes: efl:EF62_0292

15. 6-Phosphogluconolactonase, EC 3.1.1.31
   H2O + 6-phospho-D-glucono-1-5-lactone <-> H+ + 6-Phospho-D-gluconate  (cytosol)
   Genes: efl:EF62_2284

16. ATP:2-dehydro-3-deoxy-D-gluconate 6-phosphotransferase, EC 2.7.1.45
   2-keto-3-deoxygluconate + ATP <-> 2-Dehydro-3-deoxy-D-galactonate 6-phosphate + ADP + H+  (cytosol)
   Genes: efl:EF62_1213 or efl:EF62_0757

17. Phosphoglucomutase, EC 5.4.2.2, 5.4.2.7
   Ribose 1-phosphate <-> alpha-D-Ribose 5-phosphate  (cytosol)
   Genes: efl:EF62_2643 or efl:EF62_0559 or salx:SALLE_v1c03860

18. 6-phosphoglucose dehydrogenase, EC 1.1.1.49
   NADP + beta-D-Glucose 6-phosphate <-> 6-phospho-D-glucono-1-5-lactone + NADPH + H+  (cytosol)
   Genes: efa:EF1004

19. 2-Deoxy-D-ribose 1-phosphate 1,5-phosphomutase, EC 5.4.2.7
   deoxyribose-1-phosphate <-> deoxyribose-5-phosphate  (cytosol)
   Genes: efl:EF62_0559

20. Deoxyribokinase, EC 2.7.1.15
   deoxyribose-5-phosphate + ADP + H+ <-> Thyminose + ATP  (cytosol)
   Genes: efl:EF62_2288 or mbj:KQ51_01759 or efa:EF2961 or pvl:AOB99_08105 or pcib:F9282_09580

21. ATP:(R)-glycerate 2-phosphotransferase, EC 2.7.1.-, 2.7.1.165, 2.7.1.31
   ATP + Glycerate <-> ADP + H+ + 2-Phospho-D-glycerate  (cytosol)
   Genes: efl:EF62_2807

Genes: efl:EF62_2288, mbj:KQ51_01759, efa:EF2961, pvl:AOB99_08105, pcib:F9282_09580, efl:EF62_2583, cpat:CLPA_c08110, efl:EF62_2577, efa:EF0174, efa:EF3118, cml:BN424_1535, efl:EF62_1213, efl:EF62_0757, efa:EF1049, mkr:MKOR_00050, efl:EF62_0212, snu:SPNA45_01674, efl:EF62_0935, ful:C4N20_09235, efl:EF62_2598, efa:EF0423, efl:EF62_2584, str:Sterm_0959, str:Sterm_0677, efa:EF3134, efl:EF62_2643, efl:EF62_0559, salx:SALLE_v1c03860, efl:EF62_0292, efl:EF62_1961, apv:Apar_0129, efa:EF1004, efl:EF62_2284, efi:OG1RF_12431, efl:EF62_2435, gim:F1728_26430, efl:EF62_2807, efl:EF62_0569

Subsystem: Pentose phosphate pathway